Biosynthesis of nucleotide sugars - Methanosarcina barkeri MS
KEGG pathway mby01250
Organism: Methanosarcina barkeri MS (Prokaryotes > Archaea > Methanobacteriota > Methanosarcina)
The steps and any description are KEGG's general ones. This genome's genes are matched to them by orthology.
Class: Pathway map

## dTDP-L-Rha biosynthesis, Glc-1P => dTDP-L-Rha (module M00793, complete in this genome)
(1) D-Glucose 1-phosphate => dTDP-glucose. dTTP + D-Glucose 1-phosphate <=> Diphosphate + dTDP-glucose (R02328, EC 2.7.7.24). Catalysed by glucose-1-phosphate thymidylyltransferase: MSBRM_2480, MSBRM_2725; UDP-N-acetylglucosamine diphosphorylase / glucose-1-phosphate thymidylyltransferase / UDP-N-acetylgalactosamine diphosphorylase / glucosamine-1-phosphate N-acetyltransferase / galactosamine-1-phosphate N-acetyltransferase: MSBRM_2483.
(2) dTDP-glucose => dTDP-4-oxo-6-deoxy-D-glucose. dTDP-glucose <=> dTDP-4-oxo-6-deoxy-D-glucose + H2O (R06513, EC 4.2.1.46). Catalysed by dTDP-glucose 4,6-dehydratase: MSBRM_2727.
(3) dTDP-4-oxo-6-deoxy-D-glucose <=> dTDP-4-dehydro-beta-L-rhamnose (R06514, EC 5.1.3.13). Catalysed by dTDP-4-dehydrorhamnose 3,5-epimerase: MSBRM_1033, MSBRM_2728.
(4) dTDP-4-dehydro-beta-L-rhamnose => dTDP-L-rhamnose. dTDP-L-rhamnose + NADP+ <=> dTDP-4-dehydro-beta-L-rhamnose + NADPH + H+ (R02777, EC 1.1.1.133). Catalysed by dTDP-4-dehydrorhamnose reductase: MSBRM_2726.

## UDP-GlcNAc biosynthesis, prokaryotes, Fru-6P => UDP-GlcNAc (module M00909, complete in this genome)
(1) D-Fructose 6-phosphate => D-Glucosamine 6-phosphate. L-Glutamine + D-Fructose 6-phosphate <=> L-Glutamate + D-Glucosamine 6-phosphate (R00768, EC 2.6.1.16). Catalysed by glutamine---fructose-6-phosphate transaminase (isomerizing): MSBRM_2481.
(2) D-Glucosamine 6-phosphate => alpha-D-Glucosamine 1-phosphate. alpha-D-Glucosamine 1-phosphate <=> D-Glucosamine 6-phosphate (R02060, EC 5.4.2.10). Catalysed by phosphoglucosamine mutase: MSBRM_2482.
(3) alpha-D-Glucosamine 1-phosphate => N-Acetyl-alpha-D-glucosamine 1-phosphate. Acetyl-CoA + alpha-D-Glucosamine 1-phosphate <=> CoA + N-Acetyl-alpha-D-glucosamine 1-phosphate (R05332, EC 2.3.1.157). Catalysed by UDP-N-acetylglucosamine diphosphorylase / glucose-1-phosphate thymidylyltransferase / UDP-N-acetylgalactosamine diphosphorylase / glucosamine-1-phosphate N-acetyltransferase / galactosamine-1-phosphate N-acetyltransferase: MSBRM_2483.
(4) N-Acetyl-alpha-D-glucosamine 1-phosphate => UDP-N-acetyl-alpha-D-glucosamine. UTP + N-Acetyl-alpha-D-glucosamine 1-phosphate <=> Diphosphate + UDP-N-acetyl-alpha-D-glucosamine (R00416, EC 2.7.7.23). Catalysed by UDP-N-acetylglucosamine diphosphorylase / glucose-1-phosphate thymidylyltransferase / UDP-N-acetylgalactosamine diphosphorylase / glucosamine-1-phosphate N-acetyltransferase / galactosamine-1-phosphate N-acetyltransferase: MSBRM_2483.

## GDP-Man biosynthesis, Fru-6P => GDP-Man (module M01000, complete in this genome)
(1) D-Fructose 6-phosphate <=> D-Mannose 6-phosphate. D-Mannose 6-phosphate <=> D-Fructose 6-phosphate (R00772, EC 5.3.1.8). Catalysed by mannose-1-phosphate guanylyltransferase / mannose-6-phosphate isomerase: MSBRM_2729, MSBRM_2731.
(2) D-Mannose 6-phosphate <=> D-Mannose 1-phosphate (R01818, EC 5.4.2.8). Catalysed by phosphomannomutase / phosphoglucomutase: MSBRM_0324, MSBRM_2207.
(3) D-Mannose 1-phosphate => GDP-mannose. GTP + D-Mannose 1-phosphate <=> Diphosphate + GDP-mannose (R00885, EC 2.7.7.13). Catalysed by mannose-1-phosphate guanylyltransferase: MSBRM_0726; mannose-1-phosphate guanylyltransferase / mannose-6-phosphate isomerase: MSBRM_2729, MSBRM_2731.

## GDP-L-Fuc biosynthesis, GDP-Man => GDP-L-Fuc (module M01016, complete in this genome)
(1) GDP-mannose => GDP-4-dehydro-6-deoxy-D-mannose. GDP-mannose <=> GDP-4-dehydro-6-deoxy-D-mannose + H2O (R00888, EC 4.2.1.47). Catalysed by GDPmannose 4,6-dehydratase: MSBRM_0779.
(2) GDP-4-dehydro-6-deoxy-D-mannose => GDP-L-fucose. GDP-L-fucose + NADP+ <=> GDP-4-dehydro-6-deoxy-D-mannose + NADPH + H+ (R05692, EC 1.1.1.271). Catalysed by GDP-L-fucose synthase: MSBRM_0780.

## UDP-ManNAcA biosynthesis, UDP-GlcNAc => UDP-ManNAcA (module M01014, complete in this genome)
(1) UDP-N-acetyl-alpha-D-glucosamine <=> UDP-N-acetyl-D-mannosamine (R00420, EC 5.1.3.14). Catalysed by UDP-N-acetylglucosamine 2-epimerase (non-hydrolysing): MSBRM_0781, MSBRM_0801.
(2) UDP-N-acetyl-D-mannosamine => UDP-N-acetyl-D-mannosaminouronate. UDP-N-acetyl-D-mannosamine + 2 NAD+ + H2O <=> UDP-N-acetyl-D-mannosaminouronate + 2 NADH + 2 H+ (R03317, EC 1.1.1.336). Catalysed by UDP-N-acetyl-D-mannosaminuronic acid dehydrogenase: MSBRM_3416.

## UDP-MurNAc biosynthesis, Fru-6P => UDP-MurNAc (module M00995, partly present)
(1) D-Fructose 6-phosphate => D-Glucosamine 6-phosphate. Reaction R00768 (MSBRM_2481), as in step 1 of module M00909.
(2) D-Glucosamine 6-phosphate => alpha-D-Glucosamine 1-phosphate. Reaction R02060 (MSBRM_2482), as in step 2 of module M00909.
(3) alpha-D-Glucosamine 1-phosphate => N-Acetyl-alpha-D-glucosamine 1-phosphate. Reaction R05332 (MSBRM_2483), as in step 3 of module M00909.
(4) N-Acetyl-alpha-D-glucosamine 1-phosphate => UDP-N-acetyl-alpha-D-glucosamine. Reaction R00416 (MSBRM_2483), as in step 4 of module M00909.
(5) UDP-N-acetyl-alpha-D-glucosamine => UDP-N-acetyl-3-(1-carboxyvinyl)-D-glucosamine. Phosphoenolpyruvate + UDP-N-acetyl-alpha-D-glucosamine <=> UDP-N-acetyl-3-(1-carboxyvinyl)-D-glucosamine + Orthophosphate (R00660, EC 2.5.1.7). Catalysed by UDP-N-acetylglucosamine 1-carboxyvinyltransferase: MSBRM_0767.
(6) UDP-N-acetyl-3-(1-carboxyvinyl)-D-glucosamine => UDP-N-acetylmuramate. UDP-N-acetylmuramate + NAD+ <=> UDP-N-acetyl-3-(1-carboxyvinyl)-D-glucosamine + NADH + H+ (R03191, EC 1.3.1.98). Catalysed by UDP-N-acetylmuramate dehydrogenase: MSBRM_0768. Alternatively: UDP-N-acetylmuramate + NADP+ <=> UDP-N-acetyl-3-(1-carboxyvinyl)-D-glucosamine + NADPH + H+ (R03192, EC 1.3.1.98). Catalysed by UDP-N-acetylmuramate dehydrogenase: MSBRM_0768.

## UDP-GalNAc biosynthesis, Fru-6P => UDP-GalNAc (module M01002, partly present)
(1) D-Fructose 6-phosphate => D-Glucosamine 6-phosphate. Reaction R00768 (MSBRM_2481), as in step 1 of module M00909.
(2) D-Glucosamine 6-phosphate <=> D-Galactosamine 6-phosphate. Reaction R12220. No gene is listed for this step.
(3) D-Galactosamine 6-phosphate => alpha-D-Galactosamine 1-phosphate. Reaction R12221. No gene is listed for this step.
(4) alpha-D-Galactosamine 1-phosphate => N-Acetyl-alpha-D-galactosamine 1-phosphate. Acetyl-CoA + alpha-D-Galactosamine 1-phosphate <=> CoA + N-Acetyl-alpha-D-galactosamine 1-phosphate (R12242, EC 2.3.1.276). Catalysed by UDP-N-acetylglucosamine diphosphorylase / glucose-1-phosphate thymidylyltransferase / UDP-N-acetylgalactosamine diphosphorylase / glucosamine-1-phosphate N-acetyltransferase / galactosamine-1-phosphate N-acetyltransferase: MSBRM_2483.
(5) N-Acetyl-alpha-D-galactosamine 1-phosphate => UDP-N-acetyl-D-galactosamine. UTP + N-Acetyl-alpha-D-galactosamine 1-phosphate <=> Diphosphate + UDP-N-acetyl-D-galactosamine (R10183, EC 2.7.7.83). Catalysed by UDP-N-acetylglucosamine diphosphorylase / glucose-1-phosphate thymidylyltransferase / UDP-N-acetylgalactosamine diphosphorylase / glucosamine-1-phosphate N-acetyltransferase / galactosamine-1-phosphate N-acetyltransferase: MSBRM_2483.

## UDP-Glc biosynthesis, Glc => UDP-Glc (module M00549, partly present)
(1) alpha-D-Glucose => alpha-D-Glucose 6-phosphate. Reaction R01786 or R02189. No gene is listed for this step.
(2) alpha-D-Glucose 6-phosphate => D-Glucose 1-phosphate. D-Glucose 1-phosphate <=> alpha-D-Glucose 6-phosphate (R00959, EC 5.4.2.2). Catalysed by phosphomannomutase / phosphoglucomutase: MSBRM_0324, MSBRM_2207.
(3) D-Glucose 1-phosphate => UDP-glucose. UTP + D-Glucose 1-phosphate <=> Diphosphate + UDP-glucose (R00289, EC 2.7.7.9). Catalysed by UTP--glucose-1-phosphate uridylyltransferase: MSBRM_1436, MSBRM_3375.

## UDP-GalNAcA biosynthesis, UDP-GlcNAc => UDP-GalNAcA (module M01036, partly present)
(1) UDP-N-acetyl-alpha-D-glucosamine => UDP-N-acetyl-2-amino-2-deoxy-D-glucuronate. Reaction R00421. No gene is listed for this step.
(2) UDP-N-acetyl-2-amino-2-deoxy-D-glucuronate <=> UDP-N-acetyl-D-galactosaminuronic acid (R08706, EC 5.1.3.45). Catalysed by UDP-N-acetylglucosamine/UDP-N-acetyl-alpha-D-glucosaminouronate 4-epimerase: MSBRM_0766.
(3) From the substrate of step 1: UDP-N-acetyl-alpha-D-glucosamine <=> UDP-N-acetyl-D-galactosamine (R00418, EC 5.1.3.7). Catalysed by UDP-N-acetylglucosamine/UDP-N-acetyl-alpha-D-glucosaminouronate 4-epimerase: MSBRM_0766.
(4) UDP-N-acetyl-D-galactosamine => UDP-N-acetyl-D-galactosaminuronic acid. Reaction R06894. No gene is listed for this step.

## Further reactions
- UDP-2,3-diacetamido-2,3-dideoxy-alpha-D-glucuronate <=> UDP-2,3-diacetamido-2,3-dideoxy-alpha-D-mannuronate (R09600, EC 5.1.3.23). Catalysed by UDP-GlcNAc3NAcA epimerase: MSBRM_0005, MSBRM_0792.
- UDP-glucose => UDP-glucuronate. UDP-glucose + H2O + 2 NAD+ <=> UDP-glucuronate + 2 NADH + 2 H+ (R00286, EC 1.1.1.22). Catalysed by UDPglucose 6-dehydrogenase: MSBRM_3374.
- alpha-D-Galactose 1-phosphate => UDP-alpha-D-galactose. UDP-glucose + alpha-D-Galactose 1-phosphate <=> D-Glucose 1-phosphate + UDP-alpha-D-galactose (R00955, EC 2.7.7.12). Catalysed by UDPglucose--hexose-1-phosphate uridylyltransferase: MSBRM_2657.
- UDP-glucose <=> UDP-alpha-D-galactose (R00291, EC 5.1.3.2). Catalysed by UDP-glucose 4-epimerase: MSBRM_3376.
- D-Fructose => D-Fructose 6-phosphate. ATP + D-Fructose <=> ADP + D-Fructose 6-phosphate (R00760, EC 2.7.1.4). Catalysed by fructokinase: MSBRM_1760.

## Modules complete in this genome
- dTDP-L-Rha biosynthesis, Glc-1P => dTDP-L-Rha (M00793)
- UDP-GlcNAc biosynthesis, prokaryotes, Fru-6P => UDP-GlcNAc (M00909)
- GDP-L-Fuc biosynthesis, GDP-Man => GDP-L-Fuc (M01016)
- UDP-ManNAcA biosynthesis, UDP-GlcNAc => UDP-ManNAcA (M01014)
- GDP-Man biosynthesis, Fru-6P => GDP-Man (M01000)
